# Cardiolipin Biosynthesis CL(16:1(9Z)/22:5(7Z,10Z,13Z,16Z,19Z)/14:0/18:2(9Z,12Z)) (SMP0211510)

Organism: Homo sapiens
Category: Metabolite Pathway / Metabolic

## Summary
Cardiolipin (CL) is an important component of the inner mitochondrial membrane where it constitutes about 20% of the total lipid composition. It is essential for the optimal function of numerous enzymes that are involved in mitochondrial energy metabolism (Wikipedia). Cardiolipin biosynthesis occurs mainly in the mitochondria, but there also exists an alternative synthesis route for CDP-diacylglycerol that takes place in the endoplasmic reticulum. This second route may supplement this pathway. All membrane-localized enzymes are coloured dark green in the image. First, dihydroxyacetone phosphate (or glycerone phosphate) from glycolysis is used by the cytosolic enzyme glycerol-3-phosphate dehydrogenase [NAD(+)] to synthesize sn-glycerol 3-phosphate. Second, the mitochondrial outer membrane enzyme glycerol-3-phosphate acyltransferase esterifies an acyl-group to the sn-1 position of sn-glycerol 3-phosphate to form 1-acyl-sn-glycerol 3-phosphate (lysophosphatidic acid or LPA). Third, the enzyme 1-acyl-sn-glycerol-3-phosphate acyltransferase converts LPA into phosphatidic acid (PA or 1,2-diacyl-sn-glycerol 3-phosphate) by esterifying an acyl-group to the sn-2 position of the glycerol backbone. PA is then transferred to the inner mitochondrial membrane to continue cardiolipin synthesis. Fourth, magnesium-dependent phosphatidate cytidylyltransferase catalyzes the conversion of PA into CDP-diacylglycerol. Fifth, CDP-diacylglycerol--glycerol-3-phosphate 3-phosphatidyltransferase synthesizes phosphatidylglycerophosphate (PGP). Sixth, phosphatidylglycerophosphatase and protein-tyrosine phosphatase dephosphorylates PGP to form phosphatidylglycerol (PG). Last, cardiolipin synthase catalyzes the synthesis of cardiolipin by transferring a phosphatidyl group from a second CDP-diacylglycerol to PG. It requires a divalent metal cation cofactor.

## Proteins
Glycerol-3-phosphate dehydrogenase [NAD(+)], cytoplasmic (GPD1, P21695); 1-Acyl-sn-glycerol-3-phosphate acyltransferase epsilon (AGPAT5, Q9NUQ2); Phosphatidate cytidylyltransferase 2 (CDS2, O95674); CDP-diacylglycerol--glycerol-3-phosphate 3-phosphatidyltransferase, mitochondrial (PGS1, Q32NB8); Phosphatidylglycerophosphatase and protein-tyrosine phosphatase 1 (PTPMT1, Q8WUK0); Cardiolipin synthase (CRLS1, Q9UJA2); Glycerol-3-phosphate acyltransferase

## Genes in the diagram
GPAM

## Metabolites
CDP-DG(14:0/18:2(9Z,12Z)); CDP-DG(16:1(9Z)/22:5(7Z,10Z,13Z,16Z,19Z)); Clupanodonoyl-CoA; Coenzyme A; Cytidine monophosphate; Cytidine triphosphate; Dihydroxyacetone phosphate; Glycerol 3-phosphate; Hydrogen Ion; LysoPA(16:1(9Z)/0:0); NAD; NADH; PA(16:1(9Z)/22:5(7Z,10Z,13Z,16Z,19Z)); PG(16:0/16:0); PGP(16:1(9Z)/22:5(7Z,10Z,13Z,16Z,19Z)); Phosphate; Pyrophosphate; Water

## Reactions among these elements
1. Dihydroxyacetone phosphate + NADH => Glycerol 3-phosphate + NAD; catalyst: Glycerol-3-phosphate dehydrogenase [NAD(+)], cytoplasmic (GPD1)
2. LysoPA(16:1(9Z)/0:0) + Clupanodonoyl-CoA => PA(16:1(9Z)/22:5(7Z,10Z,13Z,16Z,19Z)) + Coenzyme A; catalyst: 1-Acyl-sn-glycerol-3-phosphate acyltransferase epsilon (AGPAT5)
3. Cytidine triphosphate + PA(16:1(9Z)/22:5(7Z,10Z,13Z,16Z,19Z)) => Pyrophosphate + CDP-DG(16:1(9Z)/22:5(7Z,10Z,13Z,16Z,19Z)); catalyst: Phosphatidate cytidylyltransferase 2 (CDS2)
4. CDP-DG(16:1(9Z)/22:5(7Z,10Z,13Z,16Z,19Z)) + Glycerol 3-phosphate => PGP(16:1(9Z)/22:5(7Z,10Z,13Z,16Z,19Z)) + Cytidine monophosphate; catalyst: CDP-diacylglycerol--glycerol-3-phosphate 3-phosphatidyltransferase, mitochondrial (PGS1)

## References
PMID 16678169, PMID 21173190, PMID 22409430, PMID 18238778, PMID 24549054, PMID 7772607, PMID 14702039, PMID 17974005